AGORA2 Lactobacillus acidipiscis KCTC 13900: genome-scale metabolic model of Lactobacillus acidipiscis KCTC 13900 (version 2.01)
AGORA2 reconstructs the metabolism of human-associated microbes: drafts from KBase/ModelSEED refined with the DEMETER pipeline (Heinken et al. 2023, PMID 36658342).

The model has 962 reactions, 888 metabolites and 545 genes. Metabolites by compartment: cytoplasm 759, extracellular 129.
Reactions are grouped by the subsystem they have in other AGORA2 strains.

Subsystems (reactions, genes):
- Transport, extracellular: 141, 100
- Exchange/demand reaction: 140, 112
- Glycerophospholipid metabolism: 117, 20
- Fatty acid synthesis: 100, 10
- Cell wall biosynthesis: 55, 21
- Nucleotide interconversion: 51, 28
- Glycolysis/gluconeogenesis: 29, 32
- Pyrimidine synthesis: 21, 11
- Pyruvate metabolism: 20, 28
- Peptide metabolism: 18, 2
- Ubiquinone and other terpenoid-quinone biosynthesis: 16, 3
- Pentose phosphate pathway: 16, 15
- Valine, leucine, and isoleucine metabolism: 12, 7
- Folate metabolism: 12, 9
- Arginine and proline metabolism: 11, 13
- Aminosugar metabolism: 11, 13
- Methionine and cysteine metabolism: 10, 10
- Terpenoid backbone biosynthesis: 9, 0
- Fatty acid oxidation: 8, 5
- CoA synthesis: 8, 6
- Glycine, serine, alanine, and threonine metabolism: 8, 8
- Starch and sucrose metabolism: 8, 4
- Galactose metabolism: 7, 11
- Butanoate metabolism: 7, 7
- Alanine and aspartate metabolism: 7, 10
- Respiration: 7, 10
- Fructose and mannose metabolism: 7, 7
- Glyoxylate and dicarboxylate metabolism: 7, 3
- NAD metabolism: 7, 5
- Vitamin B12 metabolism: 6, 0
- Citric acid cycle: 6, 6
- Urea cycle: 5, 5
- Vitamin B6 metabolism: 5, 2
- Purine catabolism: 4, 7
- Nucleotide salvage pathway: 4, 4
- Pyrimidine catabolism: 4, 3
- Lysine metabolism: 4, 3
- Vitamin B2 metabolism: 4, 6
- Plant polysaccharide degradation: 4, 5
- Thiamine metabolism: 4, 3
- Purine synthesis: 3, 2
- Glutathione metabolism: 3, 4
- Cholesterol metabolism: 3, 2
- Glutamate metabolism: 3, 3
- Squalene and cholesterol synthesis: 3, 4
- Inositol phosphate metabolism: 3, 1
- Propanoate metabolism: 3, 5
- Pentose and glucuronate interconversions: 2, 7
- ROS detoxification: 2, 4
- Aminobenzoate degradation: 1, 1
- Tryptophan metabolism: 1, 1
- Biotin metabolism: 1, 3
- Benzoate degradation: 1, 1
- Heme synthesis: 1, 1
- Drug metabolism: 1, 1
- Lipopolysaccharide biosynthesis: 1, 1
- tRNA Charging: 1, 1
- Miscellaneous: 1, 0
- Oxidative phosphorylation: 1, 1
- Lipoate metabolism: 1, 2
- Nucleotide sugar metabolism: 1, 1
- Others: 1, 1
- Sulfur metabolism: 1, 2
- Tyrosine metabolism: 1, 5
- Unassigned: 1, 1
- Reactions with no subsystem: 1, 0